Pathway: Biosynthesis of cofactors - Candidatus Nanosynbacter lyticus
KEGG pathway sox01240
Organism: Candidatus Nanosynbacter lyticus (Prokaryotes > Bacteria > Bacteria incertae sedis > Nanosynbacter)
Derived from the reference map by orthology, which does not show that the pathway is active here.
Class: Pathway map

C1-unit interconversion, prokaryotes (module M00140, partly present):
1) Tetrahydrofolate => 5,10-Methylenetetrahydrofolate. 5,10-Methylenetetrahydrofolate + Glycine + H2O <=> Tetrahydrofolate + L-Serine (R00945, EC 2.1.2.1). Catalysed by glycine hydroxymethyltransferase: glyA (TM7x_02970).
2) 5,10-Methylenetetrahydrofolate <=> 5,10-Methenyltetrahydrofolate. 5,10-Methylenetetrahydrofolate + NADP+ <=> 5,10-Methenyltetrahydrofolate + NADPH (R01220, EC 1.5.1.5). Catalysed by methylenetetrahydrofolate dehydrogenase (NADP+) / methenyltetrahydrofolate cyclohydrolase: TM7x_02930.
3) 5,10-Methenyltetrahydrofolate <=> 10-Formyltetrahydrofolate. 5,10-Methenyltetrahydrofolate + H2O <=> 10-Formyltetrahydrofolate + H+ (R01655, EC 3.5.4.9). Catalysed by methylenetetrahydrofolate dehydrogenase (NADP+) / methenyltetrahydrofolate cyclohydrolase: TM7x_02930.
4) 10-Formyltetrahydrofolate => Tetrahydrofolate. Reaction R00943. No gene is listed for this step.

Adenine ribonucleotide biosynthesis, IMP => ADP,ATP (module M00049, partly present):
1) IMP => N6-(1,2-Dicarboxyethyl)-AMP. Reaction R01135. No gene is listed for this step.
2) N6-(1,2-Dicarboxyethyl)-AMP => AMP. Reaction R01083. No gene is listed for this step.
3) AMP => ADP. ATP + AMP <=> 2 ADP (R00127, EC 2.7.4.3). Catalysed by adenylate kinase: TM7x_00765.
4) ADP => ATP. ATP + NDP <=> ADP + Nucleoside triphosphate (R00331, EC 2.7.4.6). Catalysed by nucleoside-diphosphate kinase: TM7x_00485.

Further reactions:
  L-Glutamate => L-Glutamyl-tRNA(Glu). tRNA(Glu) + L-Glutamate + ATP <=> L-Glutamyl-tRNA(Glu) + Diphosphate + AMP (R05578, EC 6.1.1.24). Catalysed by nondiscriminating glutamyl-tRNA synthetase: TM7x_01355.
  Dihydrofolate <=> Tetrahydrofolate. Tetrahydrofolate + NAD+ <=> Dihydrofolate + NADH + H+ (R00936, EC 1.5.1.3). Catalysed by dihydrofolate reductase: TM7x_02100.
  Dihydrofolate <=> Tetrahydrofolate. Tetrahydrofolate + NADP+ <=> Dihydrofolate + NADPH + H+ (R00939, EC 1.5.1.3). Catalysed by dihydrofolate reductase: TM7x_02100.
  D-Glucose 1-phosphate => UDP-glucose. UTP + D-Glucose 1-phosphate <=> Diphosphate + UDP-glucose (R00289, EC 2.7.7.9). Catalysed by UTP--glucose-1-phosphate uridylyltransferase: TM7x_00835, TM7x_02365.
  (S)-Dihydroorotate => Orotate. (S)-Dihydroorotate + Quinone <=> Orotate + Hydroquinone (R01868, EC 1.3.5.2). Catalysed by dihydroorotate dehydrogenase: TM7x_00650.
  UDP <=> UTP. ATP + UDP <=> ADP + UTP (R00156, EC 2.7.4.6). Catalysed by nucleoside-diphosphate kinase: TM7x_00485.
  CTP <=> CDP. ATP + CDP <=> ADP + CTP (R00570, EC 2.7.4.6). Catalysed by nucleoside-diphosphate kinase: TM7x_00485.
  Dihydrofolate <=> Folate. Dihydrofolate + NAD+ <=> Folate + NADH + H+ (R02235, EC 1.5.1.3). Catalysed by dihydrofolate reductase: TM7x_02100.
  Folate => Tetrahydrofolate. Tetrahydrofolate + 2 NAD+ <=> Folate + 2 NADH + 2 H+ (R00937, EC 1.5.1.3). Catalysed by dihydrofolate reductase: TM7x_02100.
  Folate => Tetrahydrofolate. Tetrahydrofolate + 2 NADP+ <=> Folate + 2 NADPH + 2 H+ (R00940, EC 1.5.1.3). Catalysed by dihydrofolate reductase: TM7x_02100.
  Dihydrofolate <=> Folate. Dihydrofolate + NADP+ <=> Folate + NADPH + H+ (R02236, EC 1.5.1.3). Catalysed by dihydrofolate reductase: TM7x_02100.
  L-Cysteine => [Enzyme]-S-sulfanylcysteine. [Enzyme]-cysteine + L-Cysteine <=> [Enzyme]-S-sulfanylcysteine + L-Alanine (R07460, EC 2.8.1.7). Catalysed by cysteine desulfurase: TM7x_02830.
  7,8-Dihydrobiopterin => Tetrahydrobiopterin. Tetrahydrobiopterin + NADP+ <=> 7,8-Dihydrobiopterin + NADPH + H+ (R11765, EC 1.5.1.3). Catalysed by dihydrofolate reductase: TM7x_02100.
